Reactions with no subsystem in Pseudomonas aeruginosa (part 2 of 3)
Subsystem of Pseudomonas_aeruginosa_UCBPP-PA14_SEED_model (liaochen1988/Source_code_for_Pseudomonas_Metabolomics_Paper), a genome-scale metabolic model of Pseudomonas aeruginosa. It holds 425 reactions and 312 genes.

136. glycerol-3-phosphate dehydrogenase (menaquinone-8), EC 1.1.99.5
   Glycerol-3-phosphate + Menaquinone 8 -> Glycerone-phosphate + Menaquinol 8  (cytosol_0)
   Genes: fig|287.6656.peg.2061 or fig|287.6656.peg.1476

137. fumarate reductase, EC 1.3.99.1
   Fumarate + Menaquinol 8 <-> Succinate + Menaquinone 8  (cytosol_0)
   Genes: fig|287.6656.peg.3671 or (fig|287.6656.peg.3673 and fig|287.6656.peg.3672 and unknown genes or (fig|287.6656.peg.3671 and fig|287.6656.peg.3670)

138. fumarate reductase, EC 1.3.99.1
   Fumarate + 2-Demethylmenaquinol 8 <-> Succinate + 2-Demethylmenaquinone 8  (cytosol_0)
   Genes: fig|287.6656.peg.3671 or unknown genes and fig|287.6656.peg.3672 and unknown gene and fig|287.6656.peg.3673) or (fig|287.6656.peg.3671 and fig|287.6656.peg.3670)

139. quinone reductase, EC 1.6.5.2, 1.6.5.3
   NADH + H+ + 2-Demethylmenaquinone 8 -> NAD + 2-Demethylmenaquinol 8  (cytosol_0)
   Genes: fig|287.6656.peg.4928 or fig|287.6656.peg.2439

140. Glycolate oxidase
   Glycolate + 2-Demethylmenaquinone 8 -> Glyoxalate + 2-Demethylmenaquinol 8  (cytosol_0)
   Genes: fig|287.6656.peg.5904 and fig|287.6656.peg.5905 and fig|287.6656.peg.5903

141. aldehyde dehydrogenase (glyoxylate, NAD)
   H2O + NAD + Glyoxalate <-> NADH + 2 H+ + Oxalate  (cytosol_0)
   Genes: fig|287.6656.peg.5860 or fig|287.6656.peg.402 or fig|287.6656.peg.3238 or fig|287.6656.peg.3093 or fig|287.6656.peg.228 or fig|287.6656.peg.802 or fig|287.6656.peg.977

142. Glycolate oxidase
   Glycolate + Ubiquinone-8 <-> Glyoxalate + Ubiquinol-8  (cytosol_0)
   Genes: fig|287.6656.peg.5904 and fig|287.6656.peg.5905 and fig|287.6656.peg.5903

143. S-adenosylmethione:2-demethylmenaquinone methyltransferase
   2-Demethylmenaquinone 8 + S-Adenosyl-L-methionine -> S-Adenosyl-homocysteine + H+ + Menaquinone 8  (cytosol_0)
   Genes: unknown gene

144. S-Adenosyl-L-methionine:calmodulin-L-lysine N6-methyltransferase, EC 2.1.1.60
   S-Adenosyl-L-methionine + Calmodulin L-lysine <-> S-Adenosyl-homocysteine + H+ + Calmodulin N6-methyl-L-lysine  (cytosol_0)
   Genes: fig|287.6656.peg.1920

145. S adenosyl L methionine E prop 1 ene 1 2 3 tricarboxylate 2 O methyltransferase, EC 2.1.1.144
   S-Adenosyl-L-methionine + trans-Aconitate <-> S-Adenosyl-homocysteine + (E)-3-(Methoxycarbonyl)pent-2-enedioate  (cytosol_0)
   Genes: fig|287.6656.peg.2621

146. NADH dehydrogenase (menaquinone-8 & 0 protons), EC 1.6.5.3
   NADH + H+ + Menaquinone 8 -> NAD + Menaquinol 8  (cytosol_0)
   Genes: fig|287.6656.peg.4928 or fig|287.6656.peg.2439

147. Malate dehydrogenase (menaquinone 8 as acceptor), EC 1.1.99.16
   L-Malate + Menaquinone 8 -> Oxaloacetate + Menaquinol 8  (cytosol_0)
   Genes: fig|287.6656.peg.1597 or fig|287.6656.peg.5153

148. L-Lactate dehydrogenase (menaquinone), EC 1.1.2.3
   L-Lactate + Menaquinone 8 -> Pyruvate + Menaquinol 8  (cytosol_0)
   Genes: fig|287.6656.peg.5290 or fig|287.6656.peg.2821

149. 2-Acetolactate pyruvate-lyase (carboxylating), EC 2.2.1.6
   TPP + ALCTT <-> Pyruvate + 2-Hydroxyethyl-ThPP  (cytosol_0)
   Genes: fig|287.6656.peg.5210 and fig|287.6656.peg.5209

150. (S)-2-Aceto-2-hydroxybutanoate pyruvate-lyase (carboxylating), EC 2.2.1.6
   2-Oxobutyrate + 2-Hydroxyethyl-ThPP <-> TPP + 2-Aceto-2-hydroxybutanoate  (cytosol_0)
   Genes: fig|287.6656.peg.5209 and fig|287.6656.peg.5210

151. Glycolate oxidase
   Glycolate + Menaquinone 8 -> Glyoxalate + Menaquinol 8  (cytosol_0)
   Genes: fig|287.6656.peg.5903 and fig|287.6656.peg.5905 and fig|287.6656.peg.5904

152. Lysophospholipase L2 (2-acylglycerophosphotidate, n-C16:0), EC 3.1.1.5
   H2O + 2-hexadecanoyl-sn-glycerol 3-phosphate <-> 2 H+ + Glycerol-3-phosphate + Palmitate  (cytosol_0)
   Genes: fig|287.6656.peg.341 or fig|287.6656.peg.1758

153. glycerol-3-phosphate acyltransferase (C14:0), EC 2.3.1.15
   Glycerol-3-phosphate + Myristoyl-ACP -> ACP + 1-tetradecanoyl-sn-glycerol 3-phosphate  (cytosol_0)
   Genes: fig|287.6656.peg.1386

154. myristoyl-1-acylglycerol-3-phosphate O-acyltransferase, EC 2.3.1.51
   H+ + Myristoyl-CoA + 1-tetradecanoyl-sn-glycerol 3-phosphate -> CoA + 1,2-ditetradecanoyl-sn-glycerol 3-phosphate  (cytosol_0)
   Genes: fig|287.6656.peg.393

155. CDP-diacylglycerol synthetase (n-C14:0), EC 2.7.7.41
   CTP + 1,2-ditetradecanoyl-sn-glycerol 3-phosphate <-> PPi + H+ + CDP-1,2-ditetradecanoylglycerol  (cytosol_0)
   Genes: fig|287.6656.peg.1408 or fig|287.6656.peg.2653

156. Phosphatidylserine syntase (n-C14:0), EC 2.7.8.8
   L-Serine + CDP-1,2-ditetradecanoylglycerol -> CMP + 2 H+ + phosphatidylserine ditetradecanoyl  (cytosol_0)
   Genes: fig|287.6656.peg.5207

157. Phosphatidylserine decarboxylase (n-C14:0), EC 4.1.1.65
   2 H+ + phosphatidylserine ditetradecanoyl <-> CO2 + phosphatidylethanolamine ditetradecanoyl  (cytosol_0)
   Genes: fig|287.6656.peg.5487

158. Phosphatidylglycerol synthase (n-C14:0), EC 2.7.8.5
   Glycerol-3-phosphate + CDP-1,2-ditetradecanoylglycerol <-> CMP + Phosphatidylglycerophosphate ditetradecanoyl  (cytosol_0)
   Genes: fig|287.6656.peg.2551

159. phosphatidylglycerol phosphate phosphatase (n-C14:0), EC 3.1.3.27
   H2O + Phosphatidylglycerophosphate ditetradecanoyl -> Phosphate + H+ + Phosphatidylglycerol ditetradecanoyl  (cytosol_0)
   Genes: fig|287.6656.peg.947

160. diacylglycerol kinase (n-C14:0), EC 2.7.1.107
   ATP + 1,2-Diacyl-sn-glycerol ditetradecanoyl <-> ADP + 1,2-ditetradecanoyl-sn-glycerol 3-phosphate  (cytosol_0)
   Genes: fig|287.6656.peg.1456

161. Lysophospholipase L1 (2-acylglycerophosphotidate, n-C14:0) (periplasm), EC 3.1.1.5
   H2O + 1-tetradecanoyl-sn-glycerol 3-phosphate <-> H+ + Glycerol-3-phosphate + Myristic acid  (cytosol_0)
   Genes: fig|287.6656.peg.341 or fig|287.6656.peg.1758

162. glycerol-3-phosphate acyltransferase (C18:1), EC 2.3.1.15
   2 H+ + Glycerol-3-phosphate + Octadecenoyl-ACP -> ACP + 1-octadec-11-enoyl-sn-glycerol 3-phosphate  (cytosol_0)
   Genes: fig|287.6656.peg.1386

163. 1-octadec-7-enoyl-sn-glycerol 3-phosphate O-acyltransferase (n-C18:1), EC 2.3.1.51
   H+ + Octadecenoyl-ACP + 1-octadec-11-enoyl-sn-glycerol 3-phosphate -> ACP + 1,2-dioctadec-11-enoyl-sn-glycerol 3-phosphate  (cytosol_0)
   Genes: fig|287.6656.peg.393

164. diacylglycerol kinase (n-C18:1), EC 2.7.1.107
   ATP + 1,2-Diacyl-sn-glycerol dioctadec-11-enoyl <-> ADP + 1,2-dioctadec-11-enoyl-sn-glycerol 3-phosphate  (cytosol_0)
   Genes: fig|287.6656.peg.1456

165. CDP-diacylglycerol synthetase (n-C18:1), EC 2.7.7.41
   CTP + 1,2-dioctadec-11-enoyl-sn-glycerol 3-phosphate <-> PPi + H+ + CDP-1,2-dioctadec-11-enoylglycerol  (cytosol_0)
   Genes: fig|287.6656.peg.1408 or fig|287.6656.peg.2653

166. Phosphatidylserine syntase (n-C18:1), EC 2.7.8.8
   L-Serine + CDP-1,2-dioctadec-11-enoylglycerol -> CMP + 2 H+ + phosphatidylserine dioctadec-11-enoyl  (cytosol_0)
   Genes: fig|287.6656.peg.5207

167. Phosphatidylserine decarboxylase (n-C18:1), EC 4.1.1.65
   2 H+ + phosphatidylserine dioctadec-11-enoyl <-> CO2 + phosphatidylethanolamine dioctadec-11-enoyl  (cytosol_0)
   Genes: fig|287.6656.peg.5487

168. Phosphatidylglycerol synthase (n-C14:1), EC 2.7.8.5
   Glycerol-3-phosphate + CDP-1,2-ditetradec-7-enoylglycerol <-> CMP + Phosphatidylglycerophosphate ditetradec-7-enoyl  (cytosol_0)
   Genes: fig|287.6656.peg.2551

169. phosphatidylglycerol phosphate phosphatase (n-C14:1), EC 3.1.3.27
   H2O + Phosphatidylglycerophosphate ditetradec-7-enoyl -> Phosphate + H+ + Phosphatidylglycerol ditetradec-7-enoyl  (cytosol_0)
   Genes: fig|287.6656.peg.947

170. Lysophospholipase L2 (2-acylglycerophosphotidate, n-C14:0), EC 3.1.1.5
   H2O + 2-tetradecanoyl-sn-glycerol 3-phosphate <-> 2 H+ + Glycerol-3-phosphate + Myristic acid  (cytosol_0)
   Genes: fig|287.6656.peg.341 or fig|287.6656.peg.1758

171. glycerol-3-phosphate acyltransferase (C14:1), EC 2.3.1.15
   2 H+ + Glycerol-3-phosphate + Tetradecenoyl-ACP -> ACP + 1-tetradec-7-enoyl-sn-glycerol 3-phosphate  (cytosol_0)
   Genes: fig|287.6656.peg.1386

172. Lysophospholipase L1 (2-acylglycerophosphotidate, n-C14:1) (periplasm), EC 3.1.1.5
   H2O + 1-tetradec-7-enoyl-sn-glycerol 3-phosphate -> 2 H+ + Glycerol-3-phosphate + tetradecenoate  (cytosol_0)
   Genes: fig|287.6656.peg.1758 or fig|287.6656.peg.341

173. glycerol 3 phosphate acyl coa acyltransferase 16 0, EC 2.3.1.15
   H+ + Glycerol-3-phosphate + Palmitoyl-CoA -> CoA + 1-hexadecanoyl-sn-glycerol 3-phosphate  (cytosol_0)
   Genes: fig|287.6656.peg.1386

174. 1-hexadecanoyl-sn-glycerol 3-phosphate O-acyltransferase (n-C16:0), EC 2.3.1.51
   H+ + Palmitoyl-ACP + 1-hexadecanoyl-sn-glycerol 3-phosphate -> ACP + 1,2-dihexadecanoyl-sn-glycerol 3-phosphate  (cytosol_0)
   Genes: fig|287.6656.peg.393

175. diacylglycerol kinase (n-C16:0), EC 2.7.1.107
   ATP + 1,2-Diacyl-sn-glycerol dihexadecanoyl <-> ADP + 1,2-dihexadecanoyl-sn-glycerol 3-phosphate  (cytosol_0)
   Genes: fig|287.6656.peg.1456

176. CDP-diacylglycerol synthetase (n-C16:0), EC 2.7.7.41
   CTP + 1,2-dihexadecanoyl-sn-glycerol 3-phosphate <-> PPi + H+ + CDP-1,2-dihexadecanoylglycerol  (cytosol_0)
   Genes: fig|287.6656.peg.2653 or fig|287.6656.peg.1408

177. Phosphatidylserine syntase (n-C16:0), EC 2.7.8.8
   L-Serine + CDP-1,2-dihexadecanoylglycerol -> CMP + 2 H+ + phosphatidylserine dihexadecanoyl  (cytosol_0)
   Genes: fig|287.6656.peg.5207

178. Phosphatidylserine decarboxylase (n-C16:0), EC 4.1.1.65
   2 H+ + phosphatidylserine dihexadecanoyl <-> CO2 + phosphatidylethanolamine dihexadecanoyl  (cytosol_0)
   Genes: fig|287.6656.peg.5487

179. palmitoyl-1-acylglycerol-3-phosphate O-acyltransferase, EC 2.3.1.51
   Palmitoyl-CoA + 1-hexadecanoyl-sn-glycerol 3-phosphate -> CoA + 1,2-dihexadecanoyl-sn-glycerol 3-phosphate  (cytosol_0)
   Genes: fig|287.6656.peg.393

180. glycerol-3-phosphate acyltransferase (C16:1), EC 2.3.1.15
   2 H+ + Glycerol-3-phosphate + Hexadecenoyl-ACP -> ACP + 1-hexadec-9-enoyl-sn-glycerol 3-phosphate  (cytosol_0)
   Genes: fig|287.6656.peg.1386

181. 1-hexadec-7-enoyl-sn-glycerol 3-phosphate O-acyltransferase (n-C16:1), EC 2.3.1.51
   H+ + Hexadecenoyl-ACP + 1-hexadec-9-enoyl-sn-glycerol 3-phosphate -> ACP + 1,2-dihexadec-9-enoyl-sn-glycerol 3-phosphate  (cytosol_0)
   Genes: fig|287.6656.peg.393

182. CDP-diacylglycerol synthetase (n-C16:1), EC 2.7.7.41
   CTP + 1,2-dihexadec-9-enoyl-sn-glycerol 3-phosphate <-> PPi + H+ + CDP-1,2-dihexadec-9-enoylglycerol  (cytosol_0)
   Genes: fig|287.6656.peg.1408 or fig|287.6656.peg.2653

183. Phosphatidylserine syntase (n-C16:1), EC 2.7.8.8
   L-Serine + CDP-1,2-dihexadec-9-enoylglycerol -> CMP + 2 H+ + phosphatidylserine dihexadec-9-enoyl  (cytosol_0)
   Genes: fig|287.6656.peg.5207

184. Phosphatidylserine decarboxylase (n-C16:1), EC 4.1.1.65
   2 H+ + phosphatidylserine dihexadec-9-enoyl <-> CO2 + phosphatidylethanolamine dihexadec-9enoyl  (cytosol_0)
   Genes: fig|287.6656.peg.5487

185. Phosphatidylglycerol synthase (n-C16:1), EC 2.7.8.5
   Glycerol-3-phosphate + CDP-1,2-dihexadec-9-enoylglycerol <-> CMP + Phosphatidylglycerophosphate dihexadec-9-enoyl  (cytosol_0)
   Genes: fig|287.6656.peg.2551

186. phosphatidylglycerol phosphate phosphatase (n-C16:1), EC 3.1.3.27
   H2O + Phosphatidylglycerophosphate dihexadec-9-enoyl -> Phosphate + H+ + Phosphatidylglycerol dihexadec-9-enoyl  (cytosol_0)
   Genes: fig|287.6656.peg.947

187. diacylglycerol kinase (n-C16:1), EC 2.7.1.107
   ATP + 1,2-Diacyl-sn-glycerol dihexadec-9-enoyl <-> ADP + 1,2-dihexadec-9-enoyl-sn-glycerol 3-phosphate  (cytosol_0)
   Genes: fig|287.6656.peg.1456

188. Lysophospholipase L1 (2-acylglycerophosphotidate, n-C16:1) (periplasm), EC 3.1.1.5
   H2O + 1-hexadec-9-enoyl-sn-glycerol 3-phosphate <-> 2 H+ + Glycerol-3-phosphate + hexadecenoate  (cytosol_0)
   Genes: fig|287.6656.peg.1758 or fig|287.6656.peg.341

189. glycerol-3-phosphate acyltransferase (C16:0), EC 2.3.1.15
   2 H+ + Glycerol-3-phosphate + Palmitoyl-ACP -> ACP + 1-hexadecanoyl-sn-glycerol 3-phosphate  (cytosol_0)
   Genes: fig|287.6656.peg.1386

190. Lysophospholipase L1 (2-acylglycerophosphoethanolamine, n-C16:1) (periplasm), EC 3.1.1.5
   H2O + 1-Acyl-sn-glycero-3-phosphoethanolamine hexadec-9-enoyl <-> H+ + Glycerophosphoethanolamine + hexadecenoate  (cytosol_0)
   Genes: fig|287.6656.peg.341 or fig|287.6656.peg.1758

191. Lysophospholipase L2 (2-acylglycerophosphoethanolamine, n-C12:0), EC 3.1.1.5
   H2O + 2-Acyl-sn-glycero-3-phosphoethanolamine dodecanoyl <-> H+ + Glycerophosphoethanolamine + ddca  (cytosol_0)
   Genes: fig|287.6656.peg.1758 or fig|287.6656.peg.341

192. Lysophospholipase L1 (2-acylglycerophosphoethanolamine, n-C18:1) (periplasm), EC 3.1.1.5
   H2O + L-2-Lysophosphatidylethanolamine <-> H+ + Glycerophosphoethanolamine + octadecenoate  (cytosol_0)
   Genes: fig|287.6656.peg.1758 or fig|287.6656.peg.341

193. Lysophospholipase L2 (2-acylglycerophosphoethanolamine, n-C16:0), EC 3.1.1.5
   H2O + 2-Acyl-sn-glycero-3-phosphoethanolamine (n-C16:0) <-> H+ + Palmitate + Glycerophosphoethanolamine  (cytosol_0)
   Genes: fig|287.6656.peg.341 or fig|287.6656.peg.1758

194. Lysophospholipase L1 (2-acylglycerophosphoglycerol, n-C16:0) (periplasm), EC 3.1.1.5
   H2O + 1-Acyl-sn-glycero-3-phosphoglycerol hexadecanoyl <-> H+ + Palmitate + Glycerophosphoglycerol  (cytosol_0)
   Genes: fig|287.6656.peg.1758 or fig|287.6656.peg.341

195. Lysophospholipase L2 (2-acylglycerophosphoglycerol, n-C16:0), EC 3.1.1.5
   H2O + 2-Acyl-sn-glycero-3-phosphoglycerol hexadecanoyl <-> H+ + Palmitate + Glycerophosphoglycerol  (cytosol_0)
   Genes: fig|287.6656.peg.1758 or fig|287.6656.peg.341

196. Lysophospholipase L1 (2-acylglycerophosphoethanolamine, n-C16:0) (periplasm), EC 3.1.1.5
   H2O + 1-Acyl-sn-glycero-3-phosphoethanolamine hexadecanoyl <-> H+ + Palmitate + Glycerophosphoethanolamine  (cytosol_0)
   Genes: fig|287.6656.peg.1758 or fig|287.6656.peg.341

197. Lysophospholipase L2 (2-acylglycerophosphoethanolamine, n-C18:1), EC 3.1.1.5
   H2O + 2-Acyl-sn-glycero-3-phosphoethanolamine octadec-11-enoyl <-> H+ + Glycerophosphoethanolamine + octadecenoate  (cytosol_0)
   Genes: fig|287.6656.peg.341 or fig|287.6656.peg.1758

198. Lysophospholipase L2 (2-acylglycerophosphoethanolamine, n-C14:0), EC 3.1.1.5
   H2O + 2-Acyl-sn-glycero-3-phosphoethanolamine tetradecanoyl <-> H+ + Glycerophosphoethanolamine + Myristic acid  (cytosol_0)
   Genes: fig|287.6656.peg.341 or fig|287.6656.peg.1758

199. Lysophospholipase L2 (2-acylglycerophosphoethanolamine, n-C18:0), EC 3.1.1.5
   H2O + 2-Acyl-sn-glycero-3-phosphoethanolamine (n-C18:0) <-> H+ + Glycerophosphoethanolamine + ocdca  (cytosol_0)
   Genes: fig|287.6656.peg.1758 or fig|287.6656.peg.341

200. Lysophospholipase L1 (2-acylglycerophosphoethanolamine, n-C14:0) (periplasm), EC 3.1.1.5
   H2O + 1-Acyl-sn-glycero-3-phosphoethanolamine tetradecanoyl <-> H+ + Glycerophosphoethanolamine + Myristic acid  (cytosol_0)
   Genes: fig|287.6656.peg.341 or fig|287.6656.peg.1758

201. Lysophospholipase L1 (2-acylglycerophosphoethanolamine, n-C12:0) (periplasm), EC 3.1.1.5
   H2O + 1-Acyl-sn-glycero-3-phosphoethanolamine dodecanoyl <-> H+ + Glycerophosphoethanolamine + ddca  (cytosol_0)
   Genes: fig|287.6656.peg.1758 or fig|287.6656.peg.341

202. Lysophospholipase L1 (2-acylglycerophosphoethanolamine, n-C14:1) (periplasm), EC 3.1.1.5
   H2O + 1-Acyl-sn-glycero-3-phosphoethanolamine tetradec-7-enoyl <-> H+ + Glycerophosphoethanolamine + tetradecenoate  (cytosol_0)
   Genes: fig|287.6656.peg.1758 or fig|287.6656.peg.341

203. Lysophospholipase L2 (2-acylglycerophosphoethanolamine, n-C16:1), EC 3.1.1.5
   H2O + 2-Acyl-sn-glycero-3-phosphoethanolamine hexadec-9-enoyl <-> H+ + Glycerophosphoethanolamine + hexadecenoate  (cytosol_0)
   Genes: fig|287.6656.peg.1758 or fig|287.6656.peg.341

204. Lysophospholipase L1 (2-acylglycerophosphoglycerol, n-C16:1) (periplasm), EC 3.1.1.5
   H2O + 1-Acyl-sn-glycero-3-phosphoglycerol hexadec-9-enoyl <-> H+ + Glycerophosphoglycerol + hexadecenoate  (cytosol_0)
   Genes: fig|287.6656.peg.1758 or fig|287.6656.peg.341

205. Glycerophosphodiester phosphodiesterase (Glycerophosphoglycerol), EC 3.1.4.46
   H2O + Glycerophosphoglycerol -> H+ + Glycerol-3-phosphate + Glycerol  (cytosol_0)
   Genes: fig|287.6656.peg.2097 or fig|287.6656.peg.5312

206. Lysophospholipase L2 (2-acylglycerophosphoglycerol, n-C12:0), EC 3.1.1.5
   H2O + 2-Acyl-sn-glycero-3-phosphoglycerol dodecanoyl <-> H+ + ddca + Glycerophosphoglycerol  (cytosol_0)
   Genes: fig|287.6656.peg.1758 or fig|287.6656.peg.341

207. Lysophospholipase L1 (2-acylglycerophosphoglycerol, n-C12:0) (periplasm), EC 3.1.1.5
   H2O + 1-Acyl-sn-glycero-3-phosphoglycerol dodecanoyl <-> H+ + ddca + Glycerophosphoglycerol  (cytosol_0)
   Genes: fig|287.6656.peg.1758 or fig|287.6656.peg.341

208. Lysophospholipase L1 (2-acylglycerophosphoglycerol, n-C18:0) (periplasm), EC 3.1.1.5
   H2O + 1-Acyl-sn-glycero-3-phosphoglycerol octadecanoyl <-> H+ + ocdca + Glycerophosphoglycerol  (cytosol_0)
   Genes: fig|287.6656.peg.341 or fig|287.6656.peg.1758

209. Lysophospholipase L2 (2-acylglycerophosphoglycerol, n-C18:0), EC 3.1.1.5
   H2O + 2-Acyl-sn-glycero-3-phosphoglycerol octadecanoyl <-> H+ + ocdca + Glycerophosphoglycerol  (cytosol_0)
   Genes: fig|287.6656.peg.341 or fig|287.6656.peg.1758

210. Lysophospholipase L1 (2-acylglycerophosphoglycerol, n-C14:1) (periplasm), EC 3.1.1.5
   H2O + 1-Acyl-sn-glycero-3-phosphoglycerol tetradec-7-enoyl <-> H+ + Glycerophosphoglycerol + tetradecenoate  (cytosol_0)
   Genes: fig|287.6656.peg.1758 or fig|287.6656.peg.341

211. Lysophospholipase L2 (2-acylglycerophosphoglycerol, n-C14:0), EC 3.1.1.5
   H2O + 2-Acyl-sn-glycero-3-phosphoglycerol tetradecanoyl <-> H+ + Glycerophosphoglycerol + Myristic acid  (cytosol_0)
   Genes: fig|287.6656.peg.341 or fig|287.6656.peg.1758

212. Lysophospholipase L2 (2-acylglycerophosphoglycerol, n-C18:1), EC 3.1.1.5
   H2O + 2-Acyl-sn-glycero-3-phosphoglycerol octadec-11-enoyl <-> H+ + Glycerophosphoglycerol + octadecenoate  (cytosol_0)
   Genes: fig|287.6656.peg.1758 or fig|287.6656.peg.341

213. Lysophospholipase L1 (2-acylglycerophosphoglycerol, n-C14:0) (periplasm), EC 3.1.1.5
   H2O + 1-Acyl-sn-glycero-3-phosphoglycerol tetradecanoyl <-> H+ + Glycerophosphoglycerol + Myristic acid  (cytosol_0)
   Genes: fig|287.6656.peg.1758 or fig|287.6656.peg.341

214. Lysophospholipase L1 (2-acylglycerophosphoglycerol, n-C18:1) (periplasm), EC 3.1.1.5
   H2O + 1-Acyl-sn-glycero-3-phosphoglycerol octadec-11-enoyl <-> H+ + Glycerophosphoglycerol + octadecenoate  (cytosol_0)
   Genes: fig|287.6656.peg.1758 or fig|287.6656.peg.341

215. Lysophospholipase L2 (2-acylglycerophosphoglycerol, n-C16:1), EC 3.1.1.5
   H2O + 2-Acyl-sn-glycero-3-phosphoglycerol hexadec-9-enoyl <-> H+ + Glycerophosphoglycerol + hexadecenoate  (cytosol_0)
   Genes: fig|287.6656.peg.341 or fig|287.6656.peg.1758

216. fatty-acid--CoA ligase (hexadecenoate), peroxisomal
   ATP + CoA + hexadecenoate -> PPi + AMP + Hexadecenoyl-CoA  (cytosol_0)
   Genes: fig|287.6656.peg.1156 or fig|287.6656.peg.1760 or fig|287.6656.peg.3637 or fig|287.6656.peg.1759

217. fatty-acid--CoA ligase (octadecenoate)
   ATP + CoA + octadecenoate -> PPi + AMP + Octadecenoyl-CoA  (cytosol_0)
   Genes: fig|287.6656.peg.1156 or fig|287.6656.peg.1760 or fig|287.6656.peg.3637 or fig|287.6656.peg.1759

218. 1-tetradec-7-enoyl-sn-glycerol 3-phosphate O-acyltransferase (n-C14:1), EC 2.3.1.51
   H+ + Tetradecenoyl-ACP + 1-tetradec-7-enoyl-sn-glycerol 3-phosphate -> ACP + 1,2-ditetradec-7-enoyl-sn-glycerol 3-phosphate  (cytosol_0)
   Genes: fig|287.6656.peg.393

219. diacylglycerol kinase (n-C14:1), EC 2.7.1.107
   ATP + 1,2-Diacyl-sn-glycerol ditetradec-7-enoyl <-> ADP + 1,2-ditetradec-7-enoyl-sn-glycerol 3-phosphate  (cytosol_0)
   Genes: fig|287.6656.peg.1456

220. CDP-diacylglycerol synthetase (n-C14:1), EC 2.7.7.41
   CTP + 1,2-ditetradec-7-enoyl-sn-glycerol 3-phosphate <-> PPi + H+ + CDP-1,2-ditetradec-7-enoylglycerol  (cytosol_0)
   Genes: fig|287.6656.peg.1408 or fig|287.6656.peg.2653

221. Phosphatidylserine syntase (n-C14:1), EC 2.7.8.8
   L-Serine + CDP-1,2-ditetradec-7-enoylglycerol -> CMP + 2 H+ + phosphatidylserine ditetradec-7-enoyl  (cytosol_0)
   Genes: fig|287.6656.peg.5207

222. Phosphatidylserine decarboxylase (n-C14:1), EC 4.1.1.65
   2 H+ + phosphatidylserine ditetradec-7-enoyl <-> CO2 + phosphatidylethanolamine ditetradec-7-enoyl  (cytosol_0)
   Genes: fig|287.6656.peg.5487

223. 1-octadecanoyl-sn-glycerol 3-phosphate O-acyltransferase (n-C18:0), EC 2.3.1.51
   2 H+ + Octadecanoyl-ACP + 1-octadecanoyl-sn-glycerol 3-phosphate -> ACP + 1,2-dioctadecanoyl-sn-glycerol 3-phosphate  (cytosol_0)
   Genes: fig|287.6656.peg.393

224. 7-methyl-octanoyl-ACP:malonyl-[acyl-carrier-protein] C-acyltransferase (decarboxylating), EC 2.3.1.0
   Malonyl-acyl-carrierprotein- + 7-methyl-octanoyl-ACP -> CO2 + ACP + 9-methyl-3-oxo-decanoyl-ACP  (cytosol_0)
   Genes: fig|287.6656.peg.1723 and (fig|287.6656.peg.3879 or fig|287.6656.peg.2124)

225. 9-methyl-3-oxo-decanoyl-ACP:NADP+ oxidoreductase, EC 1.1.1.0
   9-methyl-3-oxo-decanoyl-ACP + H+ + NADPH -> NADP + 9-methyl-3-hydroxy-decanoyl-ACP  (cytosol_0)
   Genes: unknown gene

226. 9-methyl-3-hydroxy-decanoyl-ACP hydro-lyase, EC 4.2.1.0
   9-methyl-3-hydroxy-decanoyl-ACP -> 9-methyl-trans-dec-2-enoyl-ACP + H2O  (cytosol_0)
   Genes: unknown gene

227. 9-methyl-trans-dec-2-enoyl-ACP:NAD+ oxidoreductase (A-specific), EC 1.3.1.0
   NADH + H+ + 9-methyl-trans-dec-2-enoyl-ACP -> NAD + 9-methyl-decanoyl-ACP  (cytosol_0)
   Genes: fig|287.6656.peg.3432

228. 9-methyl-decanoyl-ACP:malonyl-[acyl-carrier-protein] C-acyltransferase (decarboxylating), EC 2.3.1.0
   Malonyl-acyl-carrierprotein- + 9-methyl-decanoyl-ACP -> CO2 + ACP + 11-methyl-3-oxo-dodecanoyl-ACP  (cytosol_0)
   Genes: (fig|287.6656.peg.2124 or fig|287.6656.peg.3879) and fig|287.6656.peg.1723

229. 11-methyl-3-oxo-dodecanoyl-ACP:NADP+ oxidoreductase, EC 1.1.1.0
   NADPH + 11-methyl-3-oxo-dodecanoyl-ACP + H+ -> 11-methyl-3-hydroxy-dodecanoyl-ACP + NADP  (cytosol_0)
   Genes: unknown gene

230. 11-methyl-3-hydroxy-dodecanoyl-ACP hydro-lyase, EC 4.2.1.0
   11-methyl-3-hydroxy-dodecanoyl-ACP -> 11-methyl-trans-dodec-2-enoyl-ACP + H2O  (cytosol_0)
   Genes: unknown gene

231. 11-methyl-trans-dodec-2-enoyl-ACP:NAD+ oxidoreductase (A-specific), EC 1.3.1.0
   NADH + H+ + 11-methyl-trans-dodec-2-enoyl-ACP -> NAD + 11-methyl-dodecanoyl-ACP  (cytosol_0)
   Genes: fig|287.6656.peg.3432

232. 11-methyl-dodecanoyl-ACP:malonyl-[acyl-carrier-protein] C-acyltransferase (decarboxylating), EC 2.3.1.0
   Malonyl-acyl-carrierprotein- + 11-methyl-dodecanoyl-ACP -> CO2 + ACP + 13-methyl-3-oxo-tetra-decanoyl-ACP  (cytosol_0)
   Genes: (fig|287.6656.peg.3879 or fig|287.6656.peg.2124) and fig|287.6656.peg.1723

233. 13-methyl-3-oxo-tetra-decanoyl-ACP:NADP+ oxidoreductase, EC 1.1.1.0
   H+ + NADPH + 13-methyl-3-oxo-tetra-decanoyl-ACP -> NADP + 13-methyl-3-hydroxy-tetra-decanoyl-ACP  (cytosol_0)
   Genes: unknown gene

234. 13-methyl-3-hydroxy-tetra-decanoyl-ACP hydro-lyase, EC 4.2.1.0
   13-methyl-3-hydroxy-tetra-decanoyl-ACP -> H2O + 13-methyl-trans-tetra-dec-2-enoyl-ACP  (cytosol_0)
   Genes: unknown gene

235. 13-methyl-trans-tetra-dec-2-enoyl-ACP:NAD+ oxidoreductase (A-specific), EC 1.3.1.0
   NADH + H+ + 13-methyl-trans-tetra-dec-2-enoyl-ACP -> NAD + 13-methyl-tetra-decanoyl-ACP  (cytosol_0)
   Genes: fig|287.6656.peg.3432

236. 13-methyl-tetra-decanoyl-ACP:malonyl-[acyl-carrier-protein] C-acyltransferase (decarboxylating), EC 2.3.1.0
   Malonyl-acyl-carrierprotein- + 13-methyl-tetra-decanoyl-ACP -> CO2 + ACP + 15-methyl-3-oxo-hexa-decanoyl-ACP  (cytosol_0)
   Genes: fig|287.6656.peg.1723 and (fig|287.6656.peg.2124 or fig|287.6656.peg.3879)

237. 15-methyl-3-oxo-hexa-decanoyl-ACP:NADP+ oxidoreductase, EC 1.1.1.0
   H+ + NADPH + 15-methyl-3-oxo-hexa-decanoyl-ACP -> NADP + 15-methyl-3-hydroxy-hexa-decanoyl-ACP  (cytosol_0)
   Genes: unknown gene

238. 15-methyl-3-hydroxy-hexa-decanoyl-ACP hydro-lyase, EC 4.2.1.0
   15-methyl-3-hydroxy-hexa-decanoyl-ACP -> H2O + 15-methyl-trans-hexa-dec-2-enoyl-ACP  (cytosol_0)
   Genes: unknown gene

239. 15-methyl-trans-hexa-dec-2-enoyl-ACP:NAD+ oxidoreductase (A-specific), EC 1.3.1.0
   NADH + H+ + 15-methyl-trans-hexa-dec-2-enoyl-ACP -> NAD + 15-methyl-hexa-decanoyl-ACP  (cytosol_0)
   Genes: fig|287.6656.peg.3432

240. 6-methyl-octanoyl-ACP:malonyl-[acyl-carrier-protein] C-acyltransferase (decarboxylating), EC 2.3.1.0
   Malonyl-acyl-carrierprotein- + 6-methyl-octanoyl-ACP -> CO2 + ACP + 8-methyl-3-oxo-decanoyl-ACP  (cytosol_0)
   Genes: (fig|287.6656.peg.3879 or fig|287.6656.peg.2124) and fig|287.6656.peg.1723

241. 8-methyl-3-oxo-decanoyl-ACP:NADP+ oxidoreductase, EC 1.1.1.0
   8-methyl-3-oxo-decanoyl-ACP + H+ + NADPH -> 8-methyl-3-hydroxy-decanoyl-ACP + NADP  (cytosol_0)
   Genes: unknown gene

242. 8-methyl-3-hydroxy-decanoyl-ACP hydro-lyase, EC 4.2.1.0
   8-methyl-3-hydroxy-decanoyl-ACP -> 8-methyl-trans-dec-2-enoyl-ACP + H2O  (cytosol_0)
   Genes: unknown gene

243. 8-methyl-trans-dec-2-enoyl-ACP:NAD+ oxidoreductase (A-specific), EC 1.3.1.0
   NADH + H+ + 8-methyl-trans-dec-2-enoyl-ACP -> NAD + 8-methyl-decanoyl-ACP  (cytosol_0)
   Genes: fig|287.6656.peg.3432

244. 8-methyl-decanoyl-ACP:malonyl-[acyl-carrier-protein] C-acyltransferase (decarboxylating), EC 2.3.1.0
   Malonyl-acyl-carrierprotein- + 8-methyl-decanoyl-ACP -> CO2 + ACP + 10-methyl-3-oxo-dodecanoyl-ACP  (cytosol_0)
   Genes: fig|287.6656.peg.1723 and (fig|287.6656.peg.3879 or fig|287.6656.peg.2124)

245. 10-methyl-3-oxo-dodecanoyl-ACP:NADP+ oxidoreductase, EC 1.1.1.0
   10-methyl-3-oxo-dodecanoyl-ACP + H+ + NADPH -> 10-methyl-3-hydroxy-dodecanoyl-ACP + NADP  (cytosol_0)
   Genes: unknown gene

246. 10-methyl-3-hydroxy-dodecanoyl-ACP hydro-lyase, EC 4.2.1.0
   10-methyl-3-hydroxy-dodecanoyl-ACP -> 10-methyl-trans-dodec-2-enoyl-ACP + H2O  (cytosol_0)
   Genes: unknown gene

247. 10-methyl-trans-dodec-2-enoyl-ACP:NAD+ oxidoreductase (A-specific), EC 1.3.1.0
   NADH + H+ + 10-methyl-trans-dodec-2-enoyl-ACP -> NAD + 10-methyl-dodecanoyl-ACP  (cytosol_0)
   Genes: fig|287.6656.peg.3432

248. 10-methyl-dodecanoyl-ACP:malonyl-[acyl-carrier-protein] C-acyltransferase (decarboxylating), EC 2.3.1.0
   Malonyl-acyl-carrierprotein- + 10-methyl-dodecanoyl-ACP -> CO2 + ACP + 12-methyl-3-oxo-tetra-decanoyl-ACP  (cytosol_0)
   Genes: fig|287.6656.peg.1723 and (fig|287.6656.peg.2124 or fig|287.6656.peg.3879)

249. 12-methyl-3-oxo-tetra-decanoyl-ACP:NADP+ oxidoreductase, EC 1.1.1.0
   NADPH + 12-methyl-3-oxo-tetra-decanoyl-ACP + H+ -> NADP + 12-methyl-3-hydroxy-tetra-decanoyl-ACP  (cytosol_0)
   Genes: unknown gene

250. 12-methyl-3-hydroxy-tetra-decanoyl-ACP hydro-lyase, EC 4.2.1.0
   12-methyl-3-hydroxy-tetra-decanoyl-ACP -> 12-methyl-trans-tetra-dec-2-enoyl-ACP + H2O  (cytosol_0)
   Genes: unknown gene

251. 12-methyl-trans-tetra-dec-2-enoyl-ACP:NAD+ oxidoreductase (A-specific), EC 1.3.1.0
   NADH + H+ + 12-methyl-trans-tetra-dec-2-enoyl-ACP -> NAD + 12-methyl-tetra-decanoyl-ACP  (cytosol_0)
   Genes: fig|287.6656.peg.3432

252. 12-methyl-tetra-decanoyl-ACP:malonyl-[acyl-carrier-protein] C-acyltransferase (decarboxylating), EC 2.3.1.0
   Malonyl-acyl-carrierprotein- + 12-methyl-tetra-decanoyl-ACP -> CO2 + ACP + 14-methyl-3-oxo-hexa-decanoyl-ACP  (cytosol_0)
   Genes: (fig|287.6656.peg.2124 or fig|287.6656.peg.3879) and fig|287.6656.peg.1723

253. 14-methyl-3-oxo-hexa-decanoyl-ACP:NADP+ oxidoreductase, EC 1.1.1.0
   14-methyl-3-oxo-hexa-decanoyl-ACP + H+ + NADPH -> NADP + 14-methyl-3-hydroxy-hexa-decanoyl-ACP  (cytosol_0)
   Genes: unknown gene

254. 14-methyl-3-hydroxy-hexa-decanoyl-ACP hydro-lyase, EC 4.2.1.0
   14-methyl-3-hydroxy-hexa-decanoyl-ACP -> H2O + 14-methyl-trans-hexa-dec-2-enoyl-ACP  (cytosol_0)
   Genes: unknown gene

255. 14-methyl-trans-hexa-dec-2-enoyl-ACP:NAD+ oxidoreductase (A-specific), EC 1.3.1.0
   NADH + H+ + 14-methyl-trans-hexa-dec-2-enoyl-ACP -> NAD + 14-methyl-hexa-decanoyl-ACP  (cytosol_0)
   Genes: fig|287.6656.peg.3432

256. 4-methyl-pentanoyl-ACP:malonyl-[acyl-carrier-protein] C-acyltransferase (decarboxylating), EC 2.3.1.0
   Malonyl-acyl-carrierprotein- + 4-methyl-pentanoyl-ACP -> CO2 + ACP + 6-methyl-3-oxo-heptanoyl-ACP  (cytosol_0)
   Genes: fig|287.6656.peg.1723 and (fig|287.6656.peg.3879 or fig|287.6656.peg.2124)

257. 6-methyl-heptanoyl-ACP:malonyl-[acyl-carrier-protein] C-acyltransferase (decarboxylating), EC 2.3.1.0
   Malonyl-acyl-carrierprotein- + 6-methyl-heptanoyl-ACP -> CO2 + ACP + 8-methyl-3-oxo-nonanoyl-ACP  (cytosol_0)
   Genes: (fig|287.6656.peg.2124 or fig|287.6656.peg.3879) and fig|287.6656.peg.1723

258. 12-methyl-tridecanoyl-ACP:malonyl-[acyl-carrier-protein] C-acyltransferase (decarboxylating), EC 2.3.1.0
   Malonyl-acyl-carrierprotein- + 12-methyl-tridecanoyl-ACP -> CO2 + ACP + 14-methyl-3-oxo-pentadecanoyl-ACP  (cytosol_0)
   Genes: fig|287.6656.peg.1723 and (fig|287.6656.peg.3879 or fig|287.6656.peg.2124)

259. 5-methyl-hexanoyl-ACP:malonyl-[acyl-carrier-protein] C-acyltransferase (decarboxylating), EC 2.3.1.0
   Malonyl-acyl-carrierprotein- + 5-methyl-hexanoyl-ACP -> CO2 + ACP + 7-methyl-3-oxo-octanoyl-ACP  (cytosol_0)
   Genes: fig|287.6656.peg.1723 and (fig|287.6656.peg.3879 or fig|287.6656.peg.2124)

260. 7-methyl-3-oxo-octanoyl-ACP:NADP+ oxidoreductase, EC 1.1.1.0
   H+ + NADPH + 7-methyl-3-oxo-octanoyl-ACP -> NADP + 7-methyl-3-hydroxy-octanoyl-ACP  (cytosol_0)
   Genes: unknown gene

261. 7-methyl-3-hydroxy-octanoyl-ACP hydro-lyase, EC 4.2.1.0
   7-methyl-3-hydroxy-octanoyl-ACP -> 7-methyl-trans-oct-2-enoyl-ACP + H2O  (cytosol_0)
   Genes: unknown gene

262. 7-methyl-trans-oct-2-enoyl-ACP:NAD+ oxidoreductase (A-specific), EC 1.3.1.0
   NADH + H+ + 7-methyl-trans-oct-2-enoyl-ACP -> NAD + 7-methyl-octanoyl-ACP  (cytosol_0)
   Genes: fig|287.6656.peg.3432

263. 4-methyl-hexanoyl-ACP:malonyl-[acyl-carrier-protein] C-acyltransferase (decarboxylating), EC 2.3.1.0
   Malonyl-acyl-carrierprotein- + 4-methyl-hexanoyl-ACP -> CO2 + ACP + 6-methyl-3-oxo-octanoyl-ACP  (cytosol_0)
   Genes: (fig|287.6656.peg.2124 or fig|287.6656.peg.3879) and fig|287.6656.peg.1723

264. 6-methyl-3-oxo-octanoyl-ACP:NADP+ oxidoreductase, EC 1.1.1.0
   6-methyl-3-oxo-octanoyl-ACP + H+ + NADPH -> NADP + 6-methyl-3-hydroxy-octanoyl-ACP  (cytosol_0)
   Genes: unknown gene

265. 6-methyl-3-hydroxy-octanoyl-ACP hydro-lyase, EC 4.2.1.0
   6-methyl-3-hydroxy-octanoyl-ACP -> H2O + 6-methyl-trans-oct-2-enoyl-ACP  (cytosol_0)
   Genes: unknown gene

266. 6-methyl-trans-oct-2-enoyl-ACP:NAD+ oxidoreductase (A-specific), EC 1.3.1.0
   NADH + H+ + 6-methyl-trans-oct-2-enoyl-ACP -> NAD + 6-methyl-octanoyl-ACP  (cytosol_0)
   Genes: fig|287.6656.peg.3432

267. 3-Oxooctodecanoyl-ACP:malonyl-[acyl-carrier-protein] C-acyltransferase (decarboxylating), EC 2.3.1.0
   hexadecanoyl-acp + Malonyl-acyl-carrierprotein- -> CO2 + ACP + 3-Oxooctodecanoyl-ACP  (cytosol_0)
   Genes: (fig|287.6656.peg.2124 or fig|287.6656.peg.3879) and fig|287.6656.peg.1723

268. 8-methyl-nonanoyl-ACP:malonyl-[acyl-carrier-protein] C-acyltransferase (decarboxylating), EC 2.3.1.0
   Malonyl-acyl-carrierprotein- + 8-methyl-nonanoyl-ACP -> CO2 + ACP + 10-methyl-3-oxo-undecanoyl-ACP  (cytosol_0)
   Genes: fig|287.6656.peg.1723 and (fig|287.6656.peg.3879 or fig|287.6656.peg.2124)

269. 10-methyl-undecanoyl-ACP:malonyl-[acyl-carrier-protein] C-acyltransferase (decarboxylating), EC 2.3.1.0
   Malonyl-acyl-carrierprotein- + 10-methyl-undecanoyl-ACP -> CO2 + ACP + 12-methyl-3-oxo-tridecanoyl-ACP  (cytosol_0)
   Genes: fig|287.6656.peg.1723 and (fig|287.6656.peg.2124 or fig|287.6656.peg.3879)

270. Fatty acid biosynthesis n C18 0
   16 NADPH + Acetoacetyl-ACP + 15 H+ + 7 Malonyl-acyl-carrierprotein- -> 7 ACP + 8 H2O + Octadecanoyl-ACP + 7 CO2 + 16 NADP  (cytosol_0)
   Genes: unknown gene

271. 5-methyl-3-oxo-hexanoyl-ACP:NADP+ oxidoreductase, EC 1.1.1.0
   H+ + 5-methyl-3-oxo-hexanoyl-ACP + NADPH -> NADP + 5-methyl-3-hydroxy-hexanoyl-ACP  (cytosol_0)
   Genes: unknown gene

272. 5-methyl-3-hydroxy-hexanoyl-ACP hydro-lyase, EC 4.2.1.0
   5-methyl-3-hydroxy-hexanoyl-ACP -> 5-methyl-trans-hex-2-enoyl-ACP + H2O  (cytosol_0)
   Genes: unknown gene

273. 5-methyl-trans-hex-2-enoyl-ACP:NAD+ oxidoreductase (A-specific), EC 1.3.1.0
   NADH + H+ + 5-methyl-trans-hex-2-enoyl-ACP -> NAD + 5-methyl-hexanoyl-ACP  (cytosol_0)
   Genes: fig|287.6656.peg.3432